filtered-Reactions.tbl (DriesClose/Validation-PaRMMoSaHN), a genome-scale metabolic model of an organism or community that the file does not name: subsystems with one or two reactions (part 1 of 3)

glycolate and glyoxylate degradation I
1. glyoxylate carboxy-lyase (dimerizing; tartronate-semialdehyde-forming), EC 4.1.1.47
   H+ + 2 Glyoxalate → CO2 + Tartronate semialdehyde  (cytosol)
   Genes: BCPNCO_16165 or BCPNCO_18665
2. ATP:(R)-glycerate 2-phosphotransferase, EC 2.7.1.31
   ATP + Glycerate → H+ + ADP + 2-Phospho-D-glycerate  (cytosol)
   Genes: BCPNCO_14495

pyruvate fermentation to acetoin III
1. pyruvate:thiamin diphosphate acetaldehydetransferase (decarboxylating), EC 2.2.1.6, 4.1.3.18
   H+ + Pyruvate + TPP → CO2 + 2-Hydroxyethyl-ThPP  (cytosol)
   Genes: BCPNCO_16165 or BCPNCO_18665

pyruvate fermentation to acetate VIII
1. pyruvate:thiamin diphosphate acetaldehydetransferase (decarboxylating), EC 2.2.1.6, 4.1.3.18
   H+ + Pyruvate + TPP → CO2 + 2-Hydroxyethyl-ThPP  (cytosol)
   Genes: BCPNCO_16165 or BCPNCO_18665

acetaldehyde biosynthesis II
1. pyruvate:thiamin diphosphate acetaldehydetransferase (decarboxylating), EC 2.2.1.6, 4.1.3.18
   H+ + Pyruvate + TPP → CO2 + 2-Hydroxyethyl-ThPP  (cytosol)
   Genes: BCPNCO_16165 or BCPNCO_18665

long chain fatty acid ester synthesis (engineered)
1. pyruvate:thiamin diphosphate acetaldehydetransferase (decarboxylating), EC 2.2.1.6, 4.1.3.18
   H+ + Pyruvate + TPP → CO2 + 2-Hydroxyethyl-ThPP  (cytosol)
   Genes: BCPNCO_16165 or BCPNCO_18665

alkylnitronates degradation
1. 2-Nitropropane:oxygen 2-oxidoreductase, EC 1.13.12.16, 1.13.11.32
   O2 + 2 2-Nitropropane → 2 H+ + 2 Nitrite + 2 Acetone  (cytosol)
   Genes: BCPNCO_18250 or BCPNCO_18270

dipyrromethane cofactor biosynthesis
1. porphobilinogen:(4-[2-carboxyethyl]-3-[carboxymethyl]pyrrol-2-yl)methyltransferase (hydrolysing), EC 2.5.1.61, 4.3.1.8
   H2O + 4 Porphobilinogen → 4 NH3 + Hydroxymethylbilane  (cytosol)
   Genes: BCPNCO_00540

oleandomycin activation/inactivation
1. ATP phosphohydrolase (protein-secreting), EC 7.1.2.2, 3.6.3.14
   H2O + ATP → Phosphate + H+ + ADP  (cytosol)
   Genes: (BCPNCO_14665 and BCPNCO_14675) or BCPNCO_03545 or BCPNCO_08085 or BCPNCO_08355 or BCPNCO_08820 or BCPNCO_11130 or BCPNCO_11895 or BCPNCO_12245 or BCPNCO_14115 or BCPNCO_14120 or BCPNCO_16770 or BCPNCO_17450 or BCPNCO_19485
2. xenobiotic-transporting ATPase, EC 7.6.2.2, 3.6.3.44
   H2O [cytosol] + ATP [cytosol] + Puromycin [cytosol] → Phosphate [cytosol] + H+ [cytosol] + ADP [cytosol] + Puromycin [extracellular space]
   Genes: BCPNCO_03545 or BCPNCO_08085 or BCPNCO_08355 or BCPNCO_12245 or BCPNCO_14115 or BCPNCO_14120 or BCPNCO_16770 or BCPNCO_17445 or BCPNCO_17450 or BCPNCO_19485

arsenate detoxification I
1. ATP phosphohydrolase (protein-secreting), EC 7.1.2.2, 3.6.3.14
   H2O + ATP → Phosphate + H+ + ADP  (cytosol)
   Genes: (BCPNCO_14665 and BCPNCO_14675) or BCPNCO_03545 or BCPNCO_08085 or BCPNCO_08355 or BCPNCO_08820 or BCPNCO_11130 or BCPNCO_11895 or BCPNCO_12245 or BCPNCO_14115 or BCPNCO_14120 or BCPNCO_16770 or BCPNCO_17450 or BCPNCO_19485
2. phosphate-transporting ATPase, EC 3.6.3.27, 3.A.1.7.-, 7.3.2.1
   H2O [cytosol] + ATP [cytosol] + Phosphate [extracellular space] → 2 Phosphate [cytosol] + H+ [cytosol] + ADP [cytosol]
   Genes: BCPNCO_00620 or BCPNCO_03795 or BCPNCO_04455 or BCPNCO_08820 or BCPNCO_16550

PI-ABC-TRANS
1. ATP phosphohydrolase (protein-secreting), EC 7.1.2.2, 3.6.3.14
   H2O + ATP → Phosphate + H+ + ADP  (cytosol)
   Genes: (BCPNCO_14665 and BCPNCO_14675) or BCPNCO_03545 or BCPNCO_08085 or BCPNCO_08355 or BCPNCO_08820 or BCPNCO_11130 or BCPNCO_11895 or BCPNCO_12245 or BCPNCO_14115 or BCPNCO_14120 or BCPNCO_16770 or BCPNCO_17450 or BCPNCO_19485
2. phosphate-transporting ATPase, EC 3.6.3.27, 3.A.1.7.-, 7.3.2.1
   H2O [cytosol] + ATP [cytosol] + Phosphate [extracellular space] → 2 Phosphate [cytosol] + H+ [cytosol] + ADP [cytosol]
   Genes: BCPNCO_00620 or BCPNCO_03795 or BCPNCO_04455 or BCPNCO_08820 or BCPNCO_16550

NA-F0F1ATPSYN
1. ATP phosphohydrolase (protein-secreting), EC 7.1.2.2, 3.6.3.14
   H2O + ATP → Phosphate + H+ + ADP  (cytosol)
   Genes: (BCPNCO_14665 and BCPNCO_14675) or BCPNCO_03545 or BCPNCO_08085 or BCPNCO_08355 or BCPNCO_08820 or BCPNCO_11130 or BCPNCO_11895 or BCPNCO_12245 or BCPNCO_14115 or BCPNCO_14120 or BCPNCO_16770 or BCPNCO_17450 or BCPNCO_19485
2. Na+ F1FO ATP synthase, EC 7.2.2.1, 3.6.3.15
   Phosphate [cytosol] + H+ [cytosol] + ADP [cytosol] + 4 Na+ [extracellular space] → H2O [cytosol] + ATP [cytosol] + 4 Na+ [cytosol]
   Genes: BCPNCO_14665 and BCPNCO_14675

PWY2B4Q-9
1. ATP phosphohydrolase (protein-secreting), EC 7.1.2.2, 3.6.3.14
   H2O + ATP → Phosphate + H+ + ADP  (cytosol)
   Genes: (BCPNCO_14665 and BCPNCO_14675) or BCPNCO_03545 or BCPNCO_08085 or BCPNCO_08355 or BCPNCO_08820 or BCPNCO_11130 or BCPNCO_11895 or BCPNCO_12245 or BCPNCO_14115 or BCPNCO_14120 or BCPNCO_16770 or BCPNCO_17450 or BCPNCO_19485

PWY-8421
1. ATP phosphohydrolase (protein-secreting), EC 7.1.2.2, 3.6.3.14
   H2O + ATP → Phosphate + H+ + ADP  (cytosol)
   Genes: (BCPNCO_14665 and BCPNCO_14675) or BCPNCO_03545 or BCPNCO_08085 or BCPNCO_08355 or BCPNCO_08820 or BCPNCO_11130 or BCPNCO_11895 or BCPNCO_12245 or BCPNCO_14115 or BCPNCO_14120 or BCPNCO_16770 or BCPNCO_17450 or BCPNCO_19485

PWY-8422
1. ATP phosphohydrolase (protein-secreting), EC 7.1.2.2, 3.6.3.14
   H2O + ATP → Phosphate + H+ + ADP  (cytosol)
   Genes: (BCPNCO_14665 and BCPNCO_14675) or BCPNCO_03545 or BCPNCO_08085 or BCPNCO_08355 or BCPNCO_08820 or BCPNCO_11130 or BCPNCO_11895 or BCPNCO_12245 or BCPNCO_14115 or BCPNCO_14120 or BCPNCO_16770 or BCPNCO_17450 or BCPNCO_19485

PWY-8423
1. ATP phosphohydrolase (protein-secreting), EC 7.1.2.2, 3.6.3.14
   H2O + ATP → Phosphate + H+ + ADP  (cytosol)
   Genes: (BCPNCO_14665 and BCPNCO_14675) or BCPNCO_03545 or BCPNCO_08085 or BCPNCO_08355 or BCPNCO_08820 or BCPNCO_11130 or BCPNCO_11895 or BCPNCO_12245 or BCPNCO_14115 or BCPNCO_14120 or BCPNCO_16770 or BCPNCO_17450 or BCPNCO_19485

L-glutamate biosynthesis IV
1. L-glutamate:NAD+ oxidoreductase (transaminating), EC 1.4.1.14
   NAD + 2 L-Glutamate ⇌ H+ + NADH + 2-Oxoglutarate + L-Glutamine  (cytosol)
   Genes: (BCPNCO_04075 or BCPNCO_08655) and BCPNCO_08650

L-glutamine degradation II
1. L-Glutamate:NADP+ oxidoreductase (transaminating), EC 1.4.1.13, 2.6.1.53
   H+ + 2-Oxoglutarate + L-Glutamine + NADPH → 2 L-Glutamate + NADP  (cytosol)
   Genes: (BCPNCO_04075 or BCPNCO_08655) and BCPNCO_08650

polyphosphate metabolism
1. polyphosphate kinase, EC 2.7.4.1
   PPi + ATP ⇌ ADP + Triphosphate  (cytosol)
   Genes: BCPNCO_03350
2. polyphosphate kinase, EC 2.7.4.1
   Phosphate + ATP → PPi + ADP  (cytosol)
   Genes: BCPNCO_03350

guadinomine B biosynthesis
1. Carbon-dioxide:ammonia ligase (ADP-forming,carbamate-phosphorylating), EC 6.3.4.16, 2.7.2.5
   H2O + CO2 + NH3 + 2 ATP → Phosphate + 3 H+ + 2 ADP + Carbamoylphosphate  (cytosol)
   Genes: BCPNCO_13450

flavin biosynthesis IV (mammalian)
1. ATP:riboflavin 5'-phosphotransferase, EC 2.7.1.26
   Riboflavin + ATP → H+ + ADP + FMN  (cytosol)
   Genes: BCPNCO_09325
2. ATP:FMN adenylyltransferase, EC 2.7.7.2
   ATP + FMN ⇌ PPi + FAD  (cytosol)
   Genes: BCPNCO_09325

ethylene biosynthesis I (plants)
1. ATP:L-methionine S-adenosyltransferase, EC 2.5.1.6, 2.4.2.13
   H2O + ATP + L-Methionine → PPi + Phosphate + H+ + S-Adenosyl-L-methionine  (cytosol)
   Genes: BCPNCO_14600
2. ATP:L-selenomethione S-adenosyltransferase, EC 2.5.1.6, 2.4.2.13
   H2O + ATP + Selenomethionine → PPi + Phosphate + H+ + Se-Adenosylselenomethionine  (cytosol)
   Genes: BCPNCO_14600

S-adenosyl-L-methionine salvage I
1. ATP:L-methionine S-adenosyltransferase, EC 2.5.1.6, 2.4.2.13
   H2O + ATP + L-Methionine → PPi + Phosphate + H+ + S-Adenosyl-L-methionine  (cytosol)
   Genes: BCPNCO_14600
2. ATP:L-selenomethione S-adenosyltransferase, EC 2.5.1.6, 2.4.2.13
   H2O + ATP + Selenomethionine → PPi + Phosphate + H+ + Se-Adenosylselenomethionine  (cytosol)
   Genes: BCPNCO_14600

PWY-6151-GS
1. ATP:L-methionine S-adenosyltransferase, EC 2.5.1.6, 2.4.2.13
   H2O + ATP + L-Methionine → PPi + Phosphate + H+ + S-Adenosyl-L-methionine  (cytosol)
   Genes: BCPNCO_14600
2. ATP:L-selenomethione S-adenosyltransferase, EC 2.5.1.6, 2.4.2.13
   H2O + ATP + Selenomethionine → PPi + Phosphate + H+ + Se-Adenosylselenomethionine  (cytosol)
   Genes: BCPNCO_14600

L-methionine degradation I (to L-homocysteine)
1. ATP:L-methionine S-adenosyltransferase, EC 2.5.1.6, 2.4.2.13
   H2O + ATP + L-Methionine → PPi + Phosphate + H+ + S-Adenosyl-L-methionine  (cytosol)
   Genes: BCPNCO_14600
2. ATP:L-selenomethione S-adenosyltransferase, EC 2.5.1.6, 2.4.2.13
   H2O + ATP + Selenomethionine → PPi + Phosphate + H+ + Se-Adenosylselenomethionine  (cytosol)
   Genes: BCPNCO_14600

S-adenosyl-L-methionine cycle II
1. ATP:L-methionine S-adenosyltransferase, EC 2.5.1.6, 2.4.2.13
   H2O + ATP + L-Methionine → PPi + Phosphate + H+ + S-Adenosyl-L-methionine  (cytosol)
   Genes: BCPNCO_14600
2. ATP:L-selenomethione S-adenosyltransferase, EC 2.5.1.6, 2.4.2.13
   H2O + ATP + Selenomethionine → PPi + Phosphate + H+ + Se-Adenosylselenomethionine  (cytosol)
   Genes: BCPNCO_14600

2'-deoxymugineic acid phytosiderophore biosynthesis
1. ATP:L-methionine S-adenosyltransferase, EC 2.5.1.6, 2.4.2.13
   H2O + ATP + L-Methionine → PPi + Phosphate + H+ + S-Adenosyl-L-methionine  (cytosol)
   Genes: BCPNCO_14600
2. ATP:L-selenomethione S-adenosyltransferase, EC 2.5.1.6, 2.4.2.13
   H2O + ATP + Selenomethionine → PPi + Phosphate + H+ + Se-Adenosylselenomethionine  (cytosol)
   Genes: BCPNCO_14600

S-adenosyl-L-methionine biosynthesis
1. ATP:L-methionine S-adenosyltransferase, EC 2.5.1.6, 2.4.2.13
   H2O + ATP + L-Methionine → PPi + Phosphate + H+ + S-Adenosyl-L-methionine  (cytosol)
   Genes: BCPNCO_14600
2. ATP:L-selenomethione S-adenosyltransferase, EC 2.5.1.6, 2.4.2.13
   H2O + ATP + Selenomethionine → PPi + Phosphate + H+ + Se-Adenosylselenomethionine  (cytosol)
   Genes: BCPNCO_14600

aminopropylcadaverine biosynthesis
1. S-adenosyl-L-methionine carboxy-lyase [(5-deoxy-5-adenosyl)(3-aminopropyl)methylsulfonium-forming], EC 4.1.1.50
   H+ + S-Adenosyl-L-methionine → CO2 + S-Adenosylmethioninamine  (cytosol)
   Genes: BCPNCO_13240
2. L-lysine carboxy-lyase (cadaverine-forming), EC 4.1.1.18
   H+ + L-Lysine → CO2 + Cadaverine  (cytosol)

spermidine biosynthesis III
1. S-adenosyl-L-methionine carboxy-lyase [(5-deoxy-5-adenosyl)(3-aminopropyl)methylsulfonium-forming], EC 4.1.1.50
   H+ + S-Adenosyl-L-methionine → CO2 + S-Adenosylmethioninamine  (cytosol)
   Genes: BCPNCO_13240
2. L-arginine carboxy-lyase (agmatine-forming), EC 4.1.1.19
   H+ + L-Arginine → CO2 + Agmatine  (cytosol)
   Genes: BCPNCO_01710 or BCPNCO_11945

spermine biosynthesis
1. S-adenosyl-L-methionine carboxy-lyase [(5-deoxy-5-adenosyl)(3-aminopropyl)methylsulfonium-forming], EC 4.1.1.50
   H+ + S-Adenosyl-L-methionine → CO2 + S-Adenosylmethioninamine  (cytosol)
   Genes: BCPNCO_13240
2. S-adenosylmethioninamine:spermidine 3-aminopropyltransferase, EC 2.5.1.16
   S-Adenosylmethioninamine + Spermidine ⇌ H+ + 5-Methylthioadenosine + Spermine  (cytosol)
   Genes: BCPNCO_13245

NAD salvage pathway II (PNC IV cycle)
1. deamido-NAD+:ammonia ligase (AMP-forming), EC 6.3.5.1
   NH3 + ATP + Deamido-NAD → PPi + 2 H+ + NAD + AMP  (cytosol)
   Genes: BCPNCO_05540 or BCPNCO_09205
2. Deamido-NAD+:L-glutamine amido-ligase (AMP-forming), EC 6.3.5.1
   H2O + ATP + L-Glutamine + Deamido-NAD → PPi + 2 H+ + NAD + L-Glutamate + AMP  (cytosol)
   Genes: BCPNCO_05540 or BCPNCO_09205

PWY-5386-1
1. (R)-Lactate:ferricytochrome-c 2-oxidoreductase, EC 1.1.2.4
   2 Cytochrome c3+ + D-Lactate → 2 H+ + Pyruvate + 2 Cytochrome c2+  (cytosol)
   Genes: BCPNCO_12970

acetyl-CoA biosynthesis II (NADP-dependent pyruvate dehydrogenase)
1. pyruvate:NADP+ 2-oxidoreductase (CoA-acetylating), EC 1.2.1.51
   Pyruvate + NADP + CoA → CO2 + NADPH + Acetyl-CoA  (cytosol)
   Genes: BCPNCO_11425 or BCPNCO_12770

2-aminoethylphosphonate degradation I
1. acetaldehyde:NAD+ oxidoreductase (CoA-acetylating), EC 1.2.1.10
   NAD + CoA + Acetaldehyde ⇌ H+ + NADH + Acetyl-CoA  (cytosol)
   Genes: BCPNCO_19285 or BCPNCO_19935
2. butanal:NAD+ oxidoreductase (CoA-acylating), EC 1.2.1.57
   NAD + CoA + Butanal ⇌ H+ + NADH + Butyryl-CoA  (cytosol)
   Genes: BCPNCO_19285 or BCPNCO_19935

2-hydroxypenta-2,4-dienoate degradation
1. acetaldehyde:NAD+ oxidoreductase (CoA-acetylating), EC 1.2.1.10
   NAD + CoA + Acetaldehyde ⇌ H+ + NADH + Acetyl-CoA  (cytosol)
   Genes: BCPNCO_19285 or BCPNCO_19935
2. butanal:NAD+ oxidoreductase (CoA-acylating), EC 1.2.1.57
   NAD + CoA + Butanal ⇌ H+ + NADH + Butyryl-CoA  (cytosol)
   Genes: BCPNCO_19285 or BCPNCO_19935

L-threonine degradation IV
1. acetaldehyde:NAD+ oxidoreductase (CoA-acetylating), EC 1.2.1.10
   NAD + CoA + Acetaldehyde ⇌ H+ + NADH + Acetyl-CoA  (cytosol)
   Genes: BCPNCO_19285 or BCPNCO_19935
2. butanal:NAD+ oxidoreductase (CoA-acylating), EC 1.2.1.57
   NAD + CoA + Butanal ⇌ H+ + NADH + Butyryl-CoA  (cytosol)
   Genes: BCPNCO_19285 or BCPNCO_19935

triethylamine degradation
1. acetaldehyde:NAD+ oxidoreductase (CoA-acetylating), EC 1.2.1.10
   NAD + CoA + Acetaldehyde ⇌ H+ + NADH + Acetyl-CoA  (cytosol)
   Genes: BCPNCO_19285 or BCPNCO_19935
2. butanal:NAD+ oxidoreductase (CoA-acylating), EC 1.2.1.57
   NAD + CoA + Butanal ⇌ H+ + NADH + Butyryl-CoA  (cytosol)
   Genes: BCPNCO_19285 or BCPNCO_19935

sulfoacetaldehyde degradation IV
1. acetaldehyde:NAD+ oxidoreductase (CoA-acetylating), EC 1.2.1.10
   NAD + CoA + Acetaldehyde ⇌ H+ + NADH + Acetyl-CoA  (cytosol)
   Genes: BCPNCO_19285 or BCPNCO_19935
2. butanal:NAD+ oxidoreductase (CoA-acylating), EC 1.2.1.57
   NAD + CoA + Butanal ⇌ H+ + NADH + Butyryl-CoA  (cytosol)
   Genes: BCPNCO_19285 or BCPNCO_19935

methanogenesis from acetate
1. acetyl-CoA:phosphate acetyltransferase, EC 2.3.1.8
   Phosphate + Acetyl-CoA ⇌ CoA + Acetylphosphate  (cytosol)
   Genes: BCPNCO_08995
2. ATP:acetate phosphotransferase, EC 2.7.2.1
   ATP + Acetate ⇌ ADP + Acetylphosphate  (cytosol)
   Genes: BCPNCO_09000

acetate and ATP formation from acetyl-CoA I
1. acetyl-CoA:phosphate acetyltransferase, EC 2.3.1.8
   Phosphate + Acetyl-CoA ⇌ CoA + Acetylphosphate  (cytosol)
   Genes: BCPNCO_08995
2. ATP:acetate phosphotransferase, EC 2.7.2.1
   ATP + Acetate ⇌ ADP + Acetylphosphate  (cytosol)
   Genes: BCPNCO_09000

sulfoacetaldehyde degradation I
1. acetyl-CoA:phosphate acetyltransferase, EC 2.3.1.8
   Phosphate + Acetyl-CoA ⇌ CoA + Acetylphosphate  (cytosol)
   Genes: BCPNCO_08995
2. acetyl-phosphate:sulfite S-acetyltransferase (acyl-phosphate hydrolysing, 2-oxoethyl-forming), EC 2.3.3.15, 4.4.1.12
   Phosphate + Sulfoacetaldehyde → Acetylphosphate + Sulfite  (cytosol)
   Genes: BCPNCO_16165 or BCPNCO_18665

pyruvate fermentation to acetate II
1. acetyl-CoA:phosphate acetyltransferase, EC 2.3.1.8
   Phosphate + Acetyl-CoA ⇌ CoA + Acetylphosphate  (cytosol)
   Genes: BCPNCO_08995
2. ATP:acetate phosphotransferase, EC 2.7.2.1
   ATP + Acetate ⇌ ADP + Acetylphosphate  (cytosol)
   Genes: BCPNCO_09000

sulfolactate degradation II
1. acetyl-CoA:phosphate acetyltransferase, EC 2.3.1.8
   Phosphate + Acetyl-CoA ⇌ CoA + Acetylphosphate  (cytosol)
   Genes: BCPNCO_08995
2. acetyl-phosphate:sulfite S-acetyltransferase (acyl-phosphate hydrolysing, 2-oxoethyl-forming), EC 2.3.3.15, 4.4.1.12
   Phosphate + Sulfoacetaldehyde → Acetylphosphate + Sulfite  (cytosol)
   Genes: BCPNCO_16165 or BCPNCO_18665

isoprene biosynthesis II (engineered)
1. Acetyl-CoA:acetyl-CoA C-acetyltransferase, EC 2.3.1.16, 2.3.1.9
   2 Acetyl-CoA ⇌ CoA + Acetoacetyl-CoA  (cytosol)
   Genes: BCPNCO_14705 or BCPNCO_19510
2. butanoyl-CoA:acetyl-CoA C-butanoyltransferase, EC 2.3.1.9, 2.3.1.16
   Acetyl-CoA + Butyryl-CoA ⇌ CoA + 3-Oxohexanoyl-CoA  (cytosol)
   Genes: BCPNCO_14705 or BCPNCO_19510

mevalonate pathway I
1. Acetyl-CoA:acetyl-CoA C-acetyltransferase, EC 2.3.1.16, 2.3.1.9
   2 Acetyl-CoA ⇌ CoA + Acetoacetyl-CoA  (cytosol)
   Genes: BCPNCO_14705 or BCPNCO_19510
2. butanoyl-CoA:acetyl-CoA C-butanoyltransferase, EC 2.3.1.9, 2.3.1.16
   Acetyl-CoA + Butyryl-CoA ⇌ CoA + 3-Oxohexanoyl-CoA  (cytosol)
   Genes: BCPNCO_14705 or BCPNCO_19510

ketolysis
1. Acetyl-CoA:acetyl-CoA C-acetyltransferase, EC 2.3.1.16, 2.3.1.9
   2 Acetyl-CoA ⇌ CoA + Acetoacetyl-CoA  (cytosol)
   Genes: BCPNCO_14705 or BCPNCO_19510
2. butanoyl-CoA:acetyl-CoA C-butanoyltransferase, EC 2.3.1.9, 2.3.1.16
   Acetyl-CoA + Butyryl-CoA ⇌ CoA + 3-Oxohexanoyl-CoA  (cytosol)
   Genes: BCPNCO_14705 or BCPNCO_19510

acetoacetate degradation (to acetyl CoA)
1. Acetyl-CoA:acetyl-CoA C-acetyltransferase, EC 2.3.1.16, 2.3.1.9
   2 Acetyl-CoA ⇌ CoA + Acetoacetyl-CoA  (cytosol)
   Genes: BCPNCO_14705 or BCPNCO_19510
2. butanoyl-CoA:acetyl-CoA C-butanoyltransferase, EC 2.3.1.9, 2.3.1.16
   Acetyl-CoA + Butyryl-CoA ⇌ CoA + 3-Oxohexanoyl-CoA  (cytosol)
   Genes: BCPNCO_14705 or BCPNCO_19510

mevalonate pathway II (archaea)
1. Acetyl-CoA:acetyl-CoA C-acetyltransferase, EC 2.3.1.16, 2.3.1.9
   2 Acetyl-CoA ⇌ CoA + Acetoacetyl-CoA  (cytosol)
   Genes: BCPNCO_14705 or BCPNCO_19510
2. butanoyl-CoA:acetyl-CoA C-butanoyltransferase, EC 2.3.1.9, 2.3.1.16
   Acetyl-CoA + Butyryl-CoA ⇌ CoA + 3-Oxohexanoyl-CoA  (cytosol)
   Genes: BCPNCO_14705 or BCPNCO_19510

mevalonate pathway III (archaea)
1. Acetyl-CoA:acetyl-CoA C-acetyltransferase, EC 2.3.1.16, 2.3.1.9
   2 Acetyl-CoA ⇌ CoA + Acetoacetyl-CoA  (cytosol)
   Genes: BCPNCO_14705 or BCPNCO_19510
2. butanoyl-CoA:acetyl-CoA C-butanoyltransferase, EC 2.3.1.9, 2.3.1.16
   Acetyl-CoA + Butyryl-CoA ⇌ CoA + 3-Oxohexanoyl-CoA  (cytosol)
   Genes: BCPNCO_14705 or BCPNCO_19510

mevalonate pathway IV (archaea)
1. Acetyl-CoA:acetyl-CoA C-acetyltransferase, EC 2.3.1.16, 2.3.1.9
   2 Acetyl-CoA ⇌ CoA + Acetoacetyl-CoA  (cytosol)
   Genes: BCPNCO_14705 or BCPNCO_19510
2. butanoyl-CoA:acetyl-CoA C-butanoyltransferase, EC 2.3.1.9, 2.3.1.16
   Acetyl-CoA + Butyryl-CoA ⇌ CoA + 3-Oxohexanoyl-CoA  (cytosol)
   Genes: BCPNCO_14705 or BCPNCO_19510

L-alanine degradation II (to D-lactate)
1. L-Glutamate:NAD+ oxidoreductase (deaminating), EC 1.4.1.2
   H2O + NAD + L-Glutamate ⇌ H+ + NH3 + NADH + 2-Oxoglutarate  (cytosol)
   Genes: BCPNCO_03940

L-glutamate degradation I
1. L-Glutamate:NAD+ oxidoreductase (deaminating), EC 1.4.1.2
   H2O + NAD + L-Glutamate ⇌ H+ + NH3 + NADH + 2-Oxoglutarate  (cytosol)
   Genes: BCPNCO_03940

L-glutamate biosynthesis II
1. L-Glutamate:NAD+ oxidoreductase (deaminating), EC 1.4.1.2
   H2O + NAD + L-Glutamate ⇌ H+ + NH3 + NADH + 2-Oxoglutarate  (cytosol)
   Genes: BCPNCO_03940
2. L-Glutamate:NADP+ oxidoreductase (deaminating), EC 1.4.1.4
   H2O + L-Glutamate + NADP ⇌ H+ + NH3 + 2-Oxoglutarate + NADPH  (cytosol)
   Genes: (BCPNCO_04075 or BCPNCO_08655) and BCPNCO_08650

L-glutamate degradation X
1. L-Glutamate:NAD+ oxidoreductase (deaminating), EC 1.4.1.2
   H2O + NAD + L-Glutamate ⇌ H+ + NH3 + NADH + 2-Oxoglutarate  (cytosol)
   Genes: BCPNCO_03940
2. L-Glutamate:NADP+ oxidoreductase (deaminating), EC 1.4.1.4
   H2O + L-Glutamate + NADP ⇌ H+ + NH3 + 2-Oxoglutarate + NADPH  (cytosol)
   Genes: (BCPNCO_04075 or BCPNCO_08655) and BCPNCO_08650

ethene biosynthesis IV (engineered)
1. L-Glutamate:NAD+ oxidoreductase (deaminating), EC 1.4.1.2
   H2O + NAD + L-Glutamate ⇌ H+ + NH3 + NADH + 2-Oxoglutarate  (cytosol)
   Genes: BCPNCO_03940

L-glutamate biosynthesis III
1. L-Glutamate:NADP+ oxidoreductase (deaminating), EC 1.4.1.4
   H2O + L-Glutamate + NADP ⇌ H+ + NH3 + 2-Oxoglutarate + NADPH  (cytosol)
   Genes: (BCPNCO_04075 or BCPNCO_08655) and BCPNCO_08650

ammonia assimilation cycle III
1. L-Glutamine amidohydrolase, EC 3.5.1.38, 3.5.1.2
   H2O + L-Glutamine → NH3 + L-Glutamate  (cytosol)
   Genes: BCPNCO_03215 and BCPNCO_04960
2. D-Glutamine amidohydrolase, EC 3.5.1.38, 3.5.1.2
   H2O + D-Glutamine → NH3 + D-Glutamate  (cytosol)
   Genes: BCPNCO_03215 and BCPNCO_04960

L-glutamine degradation I
1. L-Glutamine amidohydrolase, EC 3.5.1.38, 3.5.1.2
   H2O + L-Glutamine → NH3 + L-Glutamate  (cytosol)
   Genes: BCPNCO_03215 and BCPNCO_04960
2. D-Glutamine amidohydrolase, EC 3.5.1.38, 3.5.1.2
   H2O + D-Glutamine → NH3 + D-Glutamate  (cytosol)
   Genes: BCPNCO_03215 and BCPNCO_04960

L-glutamate biosynthesis I
1. L-Glutamine amidohydrolase, EC 3.5.1.38, 3.5.1.2
   H2O + L-Glutamine → NH3 + L-Glutamate  (cytosol)
   Genes: BCPNCO_03215 and BCPNCO_04960
2. D-Glutamine amidohydrolase, EC 3.5.1.38, 3.5.1.2
   H2O + D-Glutamine → NH3 + D-Glutamate  (cytosol)
   Genes: BCPNCO_03215 and BCPNCO_04960

D-arabinose degradation III
1. 2,5-dioxopentanoate:NADP+ 5-oxidoreductase, EC 1.2.1.3, 1.1.1.70
   H2O + NADP + 2,5-Dioxopentanoate ⇌ 2 H+ + 2-Oxoglutarate + NADPH  (cytosol)
   Genes: BCPNCO_19415
2. D-Arabinonate hydro-lyase, EC 4.2.1.5
   D-Arabinonate → H2O + 2-Dehydro-3-deoxy-D-xylonate  (cytosol)
   Genes: BCPNCO_03730

D-galactarate degradation II
1. 2,5-dioxopentanoate:NADP+ 5-oxidoreductase, EC 1.2.1.3, 1.1.1.70
   H2O + NADP + 2,5-Dioxopentanoate ⇌ 2 H+ + 2-Oxoglutarate + NADPH  (cytosol)
   Genes: BCPNCO_19415
2. galactarate hydro-lyase (5-dehydro-4-deoxy-D-glucarate-forming), EC 4.2.1.42
   D-Mucic acid → H2O + 5-Dehydro-4-deoxy-D-glucarate  (cytosol)
   Genes: BCPNCO_03730

D-galacturonate degradation II
1. 2,5-dioxopentanoate:NADP+ 5-oxidoreductase, EC 1.2.1.3, 1.1.1.70
   H2O + NADP + 2,5-Dioxopentanoate ⇌ 2 H+ + 2-Oxoglutarate + NADPH  (cytosol)
   Genes: BCPNCO_19415

D-glucuronate degradation II
1. 2,5-dioxopentanoate:NADP+ 5-oxidoreductase, EC 1.2.1.3, 1.1.1.70
   H2O + NADP + 2,5-Dioxopentanoate ⇌ 2 H+ + 2-Oxoglutarate + NADPH  (cytosol)
   Genes: BCPNCO_19415

trans-4-hydroxy-L-proline degradation II
1. 2,5-dioxopentanoate:NADP+ 5-oxidoreductase, EC 1.2.1.3, 1.1.1.70
   H2O + NADP + 2,5-Dioxopentanoate ⇌ 2 H+ + 2-Oxoglutarate + NADPH  (cytosol)
   Genes: BCPNCO_19415

D-glucarate degradation II
1. 2,5-dioxopentanoate:NADP+ 5-oxidoreductase, EC 1.2.1.3, 1.1.1.70
   H2O + NADP + 2,5-Dioxopentanoate ⇌ 2 H+ + 2-Oxoglutarate + NADPH  (cytosol)
   Genes: BCPNCO_19415

D-xylose degradation V
1. 2,5-dioxopentanoate:NADP+ 5-oxidoreductase, EC 1.2.1.3, 1.1.1.70
   H2O + NADP + 2,5-Dioxopentanoate ⇌ 2 H+ + 2-Oxoglutarate + NADPH  (cytosol)
   Genes: BCPNCO_19415
2. D-Xylonate hydro-lyase, EC 4.2.1.82
   D-Xylonate → H2O + 2-Dehydro-3-deoxy-D-xylonate  (cytosol)
   Genes: BCPNCO_16170 or BCPNCO_18425

L-arabinose degradation III
1. 2,5-dioxopentanoate:NADP+ 5-oxidoreductase, EC 1.2.1.3, 1.1.1.70
   H2O + NADP + 2,5-Dioxopentanoate ⇌ 2 H+ + 2-Oxoglutarate + NADPH  (cytosol)
   Genes: BCPNCO_19415
2. L-Arabinonate hydro-lyase, EC 4.2.1.25
   L-Arabinonate → H2O + 2-Dehydro-3-deoxy-L-pentonate  (cytosol)
   Genes: BCPNCO_16170 or BCPNCO_18425

D-xylose degradation III
1. 2,5-dioxopentanoate:NADP+ 5-oxidoreductase, EC 1.2.1.3, 1.1.1.70
   H2O + NADP + 2,5-Dioxopentanoate ⇌ 2 H+ + 2-Oxoglutarate + NADPH  (cytosol)
   Genes: BCPNCO_19415
2. D-Xylonate hydro-lyase, EC 4.2.1.82
   D-Xylonate → H2O + 2-Dehydro-3-deoxy-D-xylonate  (cytosol)
   Genes: BCPNCO_16170 or BCPNCO_18425

L-lyxonate degradation
1. 2,5-dioxopentanoate:NADP+ 5-oxidoreductase, EC 1.2.1.3, 1.1.1.70
   H2O + NADP + 2,5-Dioxopentanoate ⇌ 2 H+ + 2-Oxoglutarate + NADPH  (cytosol)
   Genes: BCPNCO_19415

oxalate degradation IV
1. oxalate:oxygen oxidoreductase, EC 1.2.3.4
   2 H+ + O2 + Oxalate → 2 CO2 + H2O2  (cytosol)
   Genes: BCPNCO_14665

UDP-beta-L-rhamnose biosynthesis
1. UDP-glucose 4,6-hydro-lyase (UDP-4-dehydro-6-deoxy-D-glucose-forming), EC 4.2.1.76
   UDP-glucose → H2O + UDP-4-oxo-6-deoxy-D-glucose  (cytosol)
   Genes: BCPNCO_11250

glycine degradation (Stickland reaction)
1. ATP:acetate phosphotransferase, EC 2.7.2.1
   ATP + Acetate ⇌ ADP + Acetylphosphate  (cytosol)
   Genes: BCPNCO_09000

glycine biosynthesis III
1. L-Alanine:glyoxylate aminotransferase, EC 2.6.1.44
   Glyoxalate + L-Alanine → Pyruvate + Glycine  (cytosol)
   Genes: BCPNCO_01240

L-alanine degradation I
1. alanine racemase, EC 5.1.1.10, 5.1.1.1
   L-Alanine ⇌ D-Alanine  (cytosol)
   Genes: BCPNCO_02700 or BCPNCO_17025

ansatrienin biosynthesis
1. alanine racemase, EC 5.1.1.10, 5.1.1.1
   L-Alanine ⇌ D-Alanine  (cytosol)
   Genes: BCPNCO_02700 or BCPNCO_17025

PWY-8072
1. alanine racemase, EC 5.1.1.10, 5.1.1.1
   L-Alanine ⇌ D-Alanine  (cytosol)
   Genes: BCPNCO_02700 or BCPNCO_17025

PWY-8443
1. alanine racemase, EC 5.1.1.10, 5.1.1.1
   L-Alanine ⇌ D-Alanine  (cytosol)
   Genes: BCPNCO_02700 or BCPNCO_17025

UDP-N-acetyl-D-galactosamine biosynthesis I
1. UDP-N-acetyl-D-glucosamine 4-epimerase, EC 5.1.3.7
   UDP-N-acetylglucosamine ⇌ UDP-N-acetyl-D-galactosamine  (cytosol)
   Genes: BCPNCO_07455 or BCPNCO_15130

teichuronic acid biosynthesis (B. subtilis 168)
1. UDP-N-acetyl-D-glucosamine 4-epimerase, EC 5.1.3.7
   UDP-N-acetylglucosamine ⇌ UDP-N-acetyl-D-galactosamine  (cytosol)
   Genes: BCPNCO_07455 or BCPNCO_15130

6-hydroxymethyl-dihydropterin diphosphate biosynthesis III (Chlamydia)
1. GTP 7,8-8,9-dihydrolase (diphosphate-forming), EC 3.5.4.25
   3 H2O + GTP → PPi + 3 H+ + Formate + 2,5-Diamino-6-(5'-phosphoribosylamino)-4-pyrimidineone  (cytosol)
   Genes: BCPNCO_03200
2. 2-amino-4-hydroxy-6-(D-erythro-1,2,3-trihydroxypropyl)-7,8-dihydropteridine glycolaldehyde-lyase, EC 4.1.2.25
   Dihydroneopterin → Glycolaldehyde + 6-hydroxymethyl dihydropterin  (cytosol)

PWY0-1601
1. L-lysine carboxy-lyase (cadaverine-forming), EC 4.1.1.18
   H+ + L-Lysine → CO2 + Cadaverine  (cytosol)

lupanine biosynthesis
1. L-lysine carboxy-lyase (cadaverine-forming), EC 4.1.1.18
   H+ + L-Lysine → CO2 + Cadaverine  (cytosol)

desferrioxamine E biosynthesis
1. L-lysine carboxy-lyase (cadaverine-forming), EC 4.1.1.18
   H+ + L-Lysine → CO2 + Cadaverine  (cytosol)

desferrioxamine B biosynthesis
1. L-lysine carboxy-lyase (cadaverine-forming), EC 4.1.1.18
   H+ + L-Lysine → CO2 + Cadaverine  (cytosol)

bisucaberin biosynthesis
1. L-lysine carboxy-lyase (cadaverine-forming), EC 4.1.1.18
   H+ + L-Lysine → CO2 + Cadaverine  (cytosol)

L-aspartate degradation II (aerobic)
1. L-Aspartate ammonia-lyase, EC 4.3.1.1
   L-Aspartate → NH3 + Fumarate  (cytosol)
   Genes: BCPNCO_01520 or BCPNCO_08550

L-aspartate degradation III (anaerobic)
1. L-Aspartate ammonia-lyase, EC 4.3.1.1
   L-Aspartate → NH3 + Fumarate  (cytosol)
   Genes: BCPNCO_01520 or BCPNCO_08550

PWY-8419
1. L-Aspartate ammonia-lyase, EC 4.3.1.1
   L-Aspartate → NH3 + Fumarate  (cytosol)
   Genes: BCPNCO_01520 or BCPNCO_08550

5,6-dimethylbenzimidazole biosynthesis I (aerobic)
1. ATP:riboflavin 5'-phosphotransferase, EC 2.7.1.26
   Riboflavin + ATP → H+ + ADP + FMN  (cytosol)
   Genes: BCPNCO_09325

roseoflavin biosynthesis
1. ATP:riboflavin 5'-phosphotransferase, EC 2.7.1.26
   Riboflavin + ATP → H+ + ADP + FMN  (cytosol)
   Genes: BCPNCO_09325

L-arginine degradation X (arginine monooxygenase pathway)
1. L-Arginine:oxygen 2-oxidoreductase (decarboxylating), EC 1.13.12.1
   O2 + L-Arginine → H2O + CO2 + 4-Guanidinobutanamide  (cytosol)
   Genes: BCPNCO_01710 or BCPNCO_11945

L-arginine degradation IV (arginine decarboxylase/agmatine deiminase pathway)
1. L-arginine carboxy-lyase (agmatine-forming), EC 4.1.1.19
   H+ + L-Arginine → CO2 + Agmatine  (cytosol)
   Genes: BCPNCO_01710 or BCPNCO_11945

arginine dependent acid resistance
1. L-arginine carboxy-lyase (agmatine-forming), EC 4.1.1.19
   H+ + L-Arginine → CO2 + Agmatine  (cytosol)
   Genes: BCPNCO_01710 or BCPNCO_11945

L-arginine degradation III (arginine decarboxylase/agmatinase pathway)
1. L-arginine carboxy-lyase (agmatine-forming), EC 4.1.1.19
   H+ + L-Arginine → CO2 + Agmatine  (cytosol)
   Genes: BCPNCO_01710 or BCPNCO_11945

putrescine biosynthesis I
1. L-arginine carboxy-lyase (agmatine-forming), EC 4.1.1.19
   H+ + L-Arginine → CO2 + Agmatine  (cytosol)
   Genes: BCPNCO_01710 or BCPNCO_11945

putrescine biosynthesis II
1. L-arginine carboxy-lyase (agmatine-forming), EC 4.1.1.19
   H+ + L-Arginine → CO2 + Agmatine  (cytosol)
   Genes: BCPNCO_01710 or BCPNCO_11945

UTP and CTP dephosphorylation II
1. UTP:ammonia ligase(ADP-forming), EC 6.3.4.2
   NH3 + ATP + UTP → Phosphate + 2 H+ + ADP + CTP  (cytosol)
   Genes: BCPNCO_14800
2. UTP:L-glutamine amido-ligase (ADP-forming), EC 6.3.4.2
   H2O + ATP + L-Glutamine + UTP → Phosphate + 2 H+ + ADP + L-Glutamate + CTP  (cytosol)
   Genes: BCPNCO_14800

L-tryptophan degradation IV (via indole-3-lactate)
1. L-Tryptophan:2-oxoglutarate aminotransferase, EC 2.6.1.1, 2.6.1.57, 2.6.1.27
   2-Oxoglutarate + L-Tryptophan ⇌ L-Glutamate + Indolepyruvate  (cytosol)
   Genes: BCPNCO_02110 or BCPNCO_09390 or BCPNCO_12185
2. 5-Hydroxy-L-tryptophan:2-oxoglutarate aminotransferase, EC 2.6.1.1, 2.6.1.57, 2.6.1.27
   2-Oxoglutarate + 5-Hydroxy-L-tryptophan ⇌ L-Glutamate + 5-Hydroxyindolepyruvate  (cytosol)
   Genes: BCPNCO_02110 or BCPNCO_09390 or BCPNCO_12185

(S)-reticuline biosynthesis I
1. L-Tryptophan:2-oxoglutarate aminotransferase, EC 2.6.1.1, 2.6.1.57, 2.6.1.27
   2-Oxoglutarate + L-Tryptophan ⇌ L-Glutamate + Indolepyruvate  (cytosol)
   Genes: BCPNCO_02110 or BCPNCO_09390 or BCPNCO_12185
2. 5-Hydroxy-L-tryptophan:2-oxoglutarate aminotransferase, EC 2.6.1.1, 2.6.1.57, 2.6.1.27
   2-Oxoglutarate + 5-Hydroxy-L-tryptophan ⇌ L-Glutamate + 5-Hydroxyindolepyruvate  (cytosol)
   Genes: BCPNCO_02110 or BCPNCO_09390 or BCPNCO_12185

rosmarinic acid biosynthesis I
1. L-Tryptophan:2-oxoglutarate aminotransferase, EC 2.6.1.1, 2.6.1.57, 2.6.1.27
   2-Oxoglutarate + L-Tryptophan ⇌ L-Glutamate + Indolepyruvate  (cytosol)
   Genes: BCPNCO_02110 or BCPNCO_09390 or BCPNCO_12185
2. 5-Hydroxy-L-tryptophan:2-oxoglutarate aminotransferase, EC 2.6.1.1, 2.6.1.57, 2.6.1.27
   2-Oxoglutarate + 5-Hydroxy-L-tryptophan ⇌ L-Glutamate + 5-Hydroxyindolepyruvate  (cytosol)
   Genes: BCPNCO_02110 or BCPNCO_09390 or BCPNCO_12185

L-tryptophan degradation VIII (to tryptophol)
1. L-Tryptophan:2-oxoglutarate aminotransferase, EC 2.6.1.1, 2.6.1.57, 2.6.1.27
   2-Oxoglutarate + L-Tryptophan ⇌ L-Glutamate + Indolepyruvate  (cytosol)
   Genes: BCPNCO_02110 or BCPNCO_09390 or BCPNCO_12185
2. 5-Hydroxy-L-tryptophan:2-oxoglutarate aminotransferase, EC 2.6.1.1, 2.6.1.57, 2.6.1.27
   2-Oxoglutarate + 5-Hydroxy-L-tryptophan ⇌ L-Glutamate + 5-Hydroxyindolepyruvate  (cytosol)
   Genes: BCPNCO_02110 or BCPNCO_09390 or BCPNCO_12185

L-tyrosine degradation II
1. L-Tryptophan:2-oxoglutarate aminotransferase, EC 2.6.1.1, 2.6.1.57, 2.6.1.27
   2-Oxoglutarate + L-Tryptophan ⇌ L-Glutamate + Indolepyruvate  (cytosol)
   Genes: BCPNCO_02110 or BCPNCO_09390 or BCPNCO_12185
2. 5-Hydroxy-L-tryptophan:2-oxoglutarate aminotransferase, EC 2.6.1.1, 2.6.1.57, 2.6.1.27
   2-Oxoglutarate + 5-Hydroxy-L-tryptophan ⇌ L-Glutamate + 5-Hydroxyindolepyruvate  (cytosol)
   Genes: BCPNCO_02110 or BCPNCO_09390 or BCPNCO_12185

indole-3-acetate biosynthesis II
1. L-Tryptophan:2-oxoglutarate aminotransferase, EC 2.6.1.1, 2.6.1.57, 2.6.1.27
   2-Oxoglutarate + L-Tryptophan ⇌ L-Glutamate + Indolepyruvate  (cytosol)
   Genes: BCPNCO_02110 or BCPNCO_09390 or BCPNCO_12185
2. 5-Hydroxy-L-tryptophan:2-oxoglutarate aminotransferase, EC 2.6.1.1, 2.6.1.57, 2.6.1.27
   2-Oxoglutarate + 5-Hydroxy-L-tryptophan ⇌ L-Glutamate + 5-Hydroxyindolepyruvate  (cytosol)
   Genes: BCPNCO_02110 or BCPNCO_09390 or BCPNCO_12185

4-hydroxyphenylpyruvate biosynthesis
1. L-Tryptophan:2-oxoglutarate aminotransferase, EC 2.6.1.1, 2.6.1.57, 2.6.1.27
   2-Oxoglutarate + L-Tryptophan ⇌ L-Glutamate + Indolepyruvate  (cytosol)
   Genes: BCPNCO_02110 or BCPNCO_09390 or BCPNCO_12185
2. 5-Hydroxy-L-tryptophan:2-oxoglutarate aminotransferase, EC 2.6.1.1, 2.6.1.57, 2.6.1.27
   2-Oxoglutarate + 5-Hydroxy-L-tryptophan ⇌ L-Glutamate + 5-Hydroxyindolepyruvate  (cytosol)
   Genes: BCPNCO_02110 or BCPNCO_09390 or BCPNCO_12185

L-tyrosine degradation IV (to 4-methylphenol)
1. L-Tryptophan:2-oxoglutarate aminotransferase, EC 2.6.1.1, 2.6.1.57, 2.6.1.27
   2-Oxoglutarate + L-Tryptophan ⇌ L-Glutamate + Indolepyruvate  (cytosol)
   Genes: BCPNCO_02110 or BCPNCO_09390 or BCPNCO_12185
2. 5-Hydroxy-L-tryptophan:2-oxoglutarate aminotransferase, EC 2.6.1.1, 2.6.1.57, 2.6.1.27
   2-Oxoglutarate + 5-Hydroxy-L-tryptophan ⇌ L-Glutamate + 5-Hydroxyindolepyruvate  (cytosol)
   Genes: BCPNCO_02110 or BCPNCO_09390 or BCPNCO_12185

atromentin biosynthesis
1. L-Tryptophan:2-oxoglutarate aminotransferase, EC 2.6.1.1, 2.6.1.57, 2.6.1.27
   2-Oxoglutarate + L-Tryptophan ⇌ L-Glutamate + Indolepyruvate  (cytosol)
   Genes: BCPNCO_02110 or BCPNCO_09390 or BCPNCO_12185
2. 5-Hydroxy-L-tryptophan:2-oxoglutarate aminotransferase, EC 2.6.1.1, 2.6.1.57, 2.6.1.27
   2-Oxoglutarate + 5-Hydroxy-L-tryptophan ⇌ L-Glutamate + 5-Hydroxyindolepyruvate  (cytosol)
   Genes: BCPNCO_02110 or BCPNCO_09390 or BCPNCO_12185

indole-3-acetate biosynthesis VI (bacteria)
1. L-Tryptophan:2-oxoglutarate aminotransferase, EC 2.6.1.1, 2.6.1.57, 2.6.1.27
   2-Oxoglutarate + L-Tryptophan ⇌ L-Glutamate + Indolepyruvate  (cytosol)
   Genes: BCPNCO_02110 or BCPNCO_09390 or BCPNCO_12185
2. 5-Hydroxy-L-tryptophan:2-oxoglutarate aminotransferase, EC 2.6.1.1, 2.6.1.57, 2.6.1.27
   2-Oxoglutarate + 5-Hydroxy-L-tryptophan ⇌ L-Glutamate + 5-Hydroxyindolepyruvate  (cytosol)
   Genes: BCPNCO_02110 or BCPNCO_09390 or BCPNCO_12185

L-tyrosine degradation I
1. L-Tryptophan:2-oxoglutarate aminotransferase, EC 2.6.1.1, 2.6.1.57, 2.6.1.27
   2-Oxoglutarate + L-Tryptophan ⇌ L-Glutamate + Indolepyruvate  (cytosol)
   Genes: BCPNCO_02110 or BCPNCO_09390 or BCPNCO_12185
2. 5-Hydroxy-L-tryptophan:2-oxoglutarate aminotransferase, EC 2.6.1.1, 2.6.1.57, 2.6.1.27
   2-Oxoglutarate + 5-Hydroxy-L-tryptophan ⇌ L-Glutamate + 5-Hydroxyindolepyruvate  (cytosol)
   Genes: BCPNCO_02110 or BCPNCO_09390 or BCPNCO_12185

L-tyrosine biosynthesis I
1. L-Tryptophan:2-oxoglutarate aminotransferase, EC 2.6.1.1, 2.6.1.57, 2.6.1.27
   2-Oxoglutarate + L-Tryptophan ⇌ L-Glutamate + Indolepyruvate  (cytosol)
   Genes: BCPNCO_02110 or BCPNCO_09390 or BCPNCO_12185
2. 5-Hydroxy-L-tryptophan:2-oxoglutarate aminotransferase, EC 2.6.1.1, 2.6.1.57, 2.6.1.27
   2-Oxoglutarate + 5-Hydroxy-L-tryptophan ⇌ L-Glutamate + 5-Hydroxyindolepyruvate  (cytosol)
   Genes: BCPNCO_02110 or BCPNCO_09390 or BCPNCO_12185

L-histidine degradation V
1. (S)-Lactate:NAD+ oxidoreductase, EC 1.1.1.27
   NAD + L-Lactate ⇌ H+ + Pyruvate + NADH  (cytosol)
   Genes: BCPNCO_01485 or BCPNCO_18135
2. 3-Mercaptolactate:NAD+ oxidoreductase, EC 1.1.1.27
   NAD + 3-Mercaptolactate ⇌ H+ + NADH + Mercaptopyruvate  (cytosol)
   Genes: BCPNCO_01485 or BCPNCO_18135

pyruvate fermentation to lactate
1. (S)-Lactate:NAD+ oxidoreductase, EC 1.1.1.27
   NAD + L-Lactate ⇌ H+ + Pyruvate + NADH  (cytosol)
   Genes: BCPNCO_01485 or BCPNCO_18135
2. 3-Mercaptolactate:NAD+ oxidoreductase, EC 1.1.1.27
   NAD + 3-Mercaptolactate ⇌ H+ + NADH + Mercaptopyruvate  (cytosol)
   Genes: BCPNCO_01485 or BCPNCO_18135

jadomycin biosynthesis
1. Acetyl-CoA:carbon-dioxide ligase (ADP-forming), EC 6.4.1.2
   ATP + Acetyl-CoA + H2CO3 → Phosphate + H+ + ADP + Malonyl-CoA  (cytosol)
   Genes: BCPNCO_18215

chitin degradation I (archaea)
1. D-glucosamine-6-phosphate aminohydrolase (ketol isomerizing), EC 3.5.99.6, 5.3.1.10
   H2O + D-Glucosamine phosphate → NH3 + D-fructose-6-phosphate  (cytosol)
   Genes: BCPNCO_01075
2. D-glucosamine-6-phosphate aminohydrolase (ketol isomerizing), EC 3.5.99.6, 5.3.1.10
   H2O + D-Glucosamine phosphate → NH3 + 6-O-phosphonato-beta-D-fructofuranose  (cytosol)
   Genes: BCPNCO_01075

beta-(1,4)-mannan degradation
1. D-mannose-6-phosphate aldose-ketose-isomerase, EC 5.3.1.8
   D-mannose-6-phosphate ⇌ D-fructose-6-phosphate  (cytosol)
   Genes: BCPNCO_14920
2. D-mannose-6-phosphate aldose-ketose-isomerase, EC 5.3.1.8
   D-mannose-6-phosphate ⇌ 6-O-phosphonato-beta-D-fructofuranose  (cytosol)
   Genes: BCPNCO_14920

beta-1,4-D-mannosyl-N-acetyl-D-glucosamine degradation
1. D-mannose-6-phosphate aldose-ketose-isomerase, EC 5.3.1.8
   D-mannose-6-phosphate ⇌ D-fructose-6-phosphate  (cytosol)
   Genes: BCPNCO_14920
2. D-mannose-6-phosphate aldose-ketose-isomerase, EC 5.3.1.8
   D-mannose-6-phosphate ⇌ 6-O-phosphonato-beta-D-fructofuranose  (cytosol)
   Genes: BCPNCO_14920

PWY3O-1743
1. D-mannose-6-phosphate aldose-ketose-isomerase, EC 5.3.1.8
   D-mannose-6-phosphate ⇌ D-fructose-6-phosphate  (cytosol)
   Genes: BCPNCO_14920
2. D-mannose-6-phosphate aldose-ketose-isomerase, EC 5.3.1.8
   D-mannose-6-phosphate ⇌ 6-O-phosphonato-beta-D-fructofuranose  (cytosol)
   Genes: BCPNCO_14920

D-mannose degradation I
1. D-mannose-6-phosphate aldose-ketose-isomerase, EC 5.3.1.8
   D-mannose-6-phosphate ⇌ D-fructose-6-phosphate  (cytosol)
   Genes: BCPNCO_14920
2. D-mannose-6-phosphate aldose-ketose-isomerase, EC 5.3.1.8
   D-mannose-6-phosphate ⇌ 6-O-phosphonato-beta-D-fructofuranose  (cytosol)
   Genes: BCPNCO_14920

mannitol biosynthesis
1. D-mannose-6-phosphate aldose-ketose-isomerase, EC 5.3.1.8
   D-mannose-6-phosphate ⇌ D-fructose-6-phosphate  (cytosol)
   Genes: BCPNCO_14920
2. D-mannose-6-phosphate aldose-ketose-isomerase, EC 5.3.1.8
   D-mannose-6-phosphate ⇌ 6-O-phosphonato-beta-D-fructofuranose  (cytosol)
   Genes: BCPNCO_14920

L-cysteine degradation II
1. L-Cysteine hydrogen-sulfide-lyase (deaminating; pyruvate-forming), EC 4.4.1.1, 4.2.1.15
   H2O + L-Cysteine → H+ + Pyruvate + NH3 + H2S  (cytosol)
   Genes: BCPNCO_00570 or BCPNCO_02180 or BCPNCO_02185 or BCPNCO_04915 or BCPNCO_14250

4-methylcatechol degradation (ortho cleavage)
1. Succinyl-CoA:acetyl-CoA C-acyltransferase, EC 2.3.1.9, 2.3.1.16
   CoA + 3-Oxoadipyl-CoA → Acetyl-CoA + Succinyl-CoA  (cytosol)
   Genes: BCPNCO_14705 or BCPNCO_19510

3-oxoadipate degradation
1. Succinyl-CoA:acetyl-CoA C-acyltransferase, EC 2.3.1.9, 2.3.1.16
   CoA + 3-Oxoadipyl-CoA → Acetyl-CoA + Succinyl-CoA  (cytosol)
   Genes: BCPNCO_14705 or BCPNCO_19510